One subsystem of AGORA2 Streptococcus mutans TCI 145, a genome-scale metabolic model of Streptococcus mutans TCI 145, version 2.01: 128 reactions and 38 genes.

reaction | equation | compartment | EC | gene rule | PMID
14-methyl-hexa-decanoyl-ACP[acyl-carrier-protein] transferase | 14-methyl-hexa-decanoyl-ACP + CoA <-> acyl carrier protein + fa12coa,Anteiso-C17:0 CoA Anteisoheptadecanoyl-CoA | cytosol | 2.3.1.180 | K7A_RS0105975 or WP_002271043.1 or K7A_RS0107730 or K7A_RS0106015 | -
2-methylbutanoyl-CoA[acyl-carrier-protein] transferase | 2-methylbutanoyl-CoA(4-) + acyl carrier protein <-> 2-methylbutanoyl-ACP,2-methylbutyryl-ACP + CoA | cytosol | 2.3.1.180 | K7A_RS0105975 or K7A_RS0107730 or WP_002271043.1 or K7A_RS0106015 | -
12-methyl-tetra-decanoyl-ACP[acyl-carrier-protein] transferase | 12-methyl-tetra-decanoyl-ACP + CoA <-> acyl carrier protein + fa4coa,Anteiso-C15:0 CoA Anteisopentadecanoyl-CoA | cytosol | 2.3.1.180 | K7A_RS0106015 or K7A_RS0107730 or WP_002271043.1 or K7A_RS0105975 | -
2-methylpropionyl-CoA[acyl-carrier-protein] transferase | acyl carrier protein + isobutyryl-CoA(4-) <-> 2-methylpropionyl-ACP,isobutyryl-ACP + CoA | cytosol | 2.3.1.180 | K7A_RS0105975 or K7A_RS0106015 or WP_002271043.1 or K7A_RS0107730 | -
14-methyl-pentadecanoyl-ACP[acyl-carrier-protein] transferase | 14-methyl-pentadecanoyl-ACP + CoA <-> acyl carrier protein + fa6coa,Iso-C16:0 CoA Isohexadecanoyl-CoA | cytosol | 2.3.1.180 | K7A_RS0105975 or K7A_RS0106015 or WP_002271043.1 or K7A_RS0107730 | -
15-methyl-hexa-decanoyl-ACP[acyl-carrier-protein] transferase | 15-methyl-hexa-decanoyl-ACP + CoA <-> acyl carrier protein + fa11coa, Iso-C17:0 CoA Isoheptadecanoyl-CoA | cytosol | 2.3.1.180 | K7A_RS0107730 or WP_002271043.1 or K7A_RS0106015 or K7A_RS0105975 | -
13-methyl-tetra-decanoyl-ACP[acyl-carrier-protein] transferase | 13-methyl-tetra-decanoyl-ACP + CoA <-> acyl carrier protein + fa3coa,Iso-C15:0 CoA Isopentadecanoyl-CoA | cytosol | 2.3.1.180 | K7A_RS0105975 or WP_002271043.1 or K7A_RS0107730 or K7A_RS0106015 | -
12-methyl-tridecanoyl-ACP[acyl-carrier-protein] transferase | 12-methyl-tridecanoyl-ACP + CoA <-> acyl carrier protein + fa1coa,Iso-C14:0 CoA Isotetradecanoyl-CoA | cytosol | 2.3.1.180 | K7A_RS0106015 or K7A_RS0107730 or WP_002271043.1 or K7A_RS0105975 | -
3-methylbutanoyl-CoA[acyl-carrier-protein] transferase | acyl carrier protein + Isovaleryl-CoA <-> 3-methylbutanoyl-ACP,isovaleryl-ACP + CoA | cytosol | 2.3.1.180 | K7A_RS0105975 or K7A_RS0107730 or WP_002271043.1 or K7A_RS0106015 | -
hexadecanoyl-ACP[acyl-carrier-protein] transferase | CoA + Palmitoyl-ACP (n-C16:0ACP) <-> acyl carrier protein + Palmitoyl-CoA (n-C16:0CoA) | cytosol | 2.3.1.180 | K7A_RS0106015 or K7A_RS0107730 or WP_002271043.1 or K7A_RS0105975 | -
stearyl-ACP[acyl-carrier-protein] transferase | CoA + Octadecanoyl-ACP (n-C18:0ACP) <-> acyl carrier protein + Stearoyl-CoA (n-C18:0CoA) | cytosol | 2.3.1.180 | K7A_RS0105975 or K7A_RS0107730 or WP_002271043.1 or K7A_RS0106015 | -
tetradecanoyl-ACP[acyl-carrier-protein] transferase | CoA + Myristoyl-ACP (n-C14:0ACP) <-> acyl carrier protein + Tetradecanoyl-CoA (n-C14:0CoA) | cytosol | 2.3.1.180 | K7A_RS0107730 or WP_002271043.1 or K7A_RS0106015 or K7A_RS0105975 | -
myristoyl-1-acylglycerol-3-phosphate O-acyltransferase | 1-tetradecanoyl-sn-glycerol 3-phosphate + Tetradecanoyl-CoA (n-C14:0CoA) -> CoA + 1,2-ditetradecanoyl-sn-glycerol 3-phosphate | cytosol | 2.3.1.51 | I6L88_RS06015 [WP_002267103.1] or K7A_RS0102790 | -
CDP-diacylglycerol synthetase (n-C14:0) | CTP + H+ + 1,2-ditetradecanoyl-sn-glycerol 3-phosphate -> CDP-1,2-ditetradecanoylglycerol + Diphosphate | cytosol | 2.7.7.41 | K7A_RS0107930 or I6L88_RS00795 [WP_002263519.1] | -
Phosphatidylglycerol synthase (n-C14:0) | CDP-1,2-ditetradecanoylglycerol + Glycerol 3-phosphate -> CMP + H+ + Phosphatidylglycerophosphate (ditetradecanoyl, n-C14:0) | cytosol | 2.7.8.5 | K7A_RS0109515 or WP_002262451.1 | -
phosphatidylglycerol phosphate phosphatase (n-C14:0) | H2O + Phosphatidylglycerophosphate (ditetradecanoyl, n-C14:0) -> Phosphatidylglycerol (ditetradecanoyl, n-C14:0) + phosphate | cytosol | 3.1.3.27 | K7A_RS0103980 | -
myristoyl-cardiolipin synthase | 2 Phosphatidylglycerol (ditetradecanoyl, n-C14:0) <-> cardiolipin (tetratetradecanoyl, n-C14:0) + Glycerol | cytosol | 2.7.8.- | K7A_RS0104380 | -
palmitoyl-cardiolipin synthase | 2 Phosphatidylglycerol (dihexadecanoyl, n-C16:0) <-> cardiolipin (tetrahexadecanoyl, n-C16:0) + Glycerol | cytosol | 2.7.8.- | K7A_RS0104380 | -
stearoyl-cardiolipin synthase | 2 Phosphatidylglycerol (dioctadecanoyl, n-C18:0) <-> cardiolipin (tetraoctadecanoyl, n-C18:0) + Glycerol | cytosol | 2.7.8.- | K7A_RS0104380 | -
anteisopentadecanoyl-cardiolipin synthase | 2 Phosphatidylglycerol (12-methyl-tetradecanoyl, anteiso-C15) <-> cardiolipin (12-methyl-tetradecanoyl, anteiso-C15) + Glycerol | cytosol | 2.7.8.- | K7A_RS0104380 | -
anteisoheptadecanoyl-cardiolipin synthase | 2 Phosphatidylglycerol (14-methyl-hexadecanoyl, anteiso-C17) <-> cardiolipin (14-methyl-hexadecanoyl, anteiso-C17) + Glycerol | cytosol | 2.7.8.- | K7A_RS0104380 | -
isotetradecanoyl-cardiolipin synthase | 2 Phosphatidylglycerol (12-methyltridecanoyl, iso-C14) <-> cardiolipin (12-methyl-tridecanoyl, iso-C14) + Glycerol | cytosol | 2.7.8.- | K7A_RS0104380 | -
isopentadecanoyl-cardiolipin synthase | 2 Phosphatidylglycerol (13-methyltetradecanoyl, iso-C15) <-> cardiolipin (13-methyl-tetradecanoyl, iso-C15) + Glycerol | cytosol | 2.7.8.- | K7A_RS0104380 | -
isohexadecanoyl-cardiolipin synthase | 2 Phosphatidylglycerol (14-methylpentadecanoyl, iso-C16) <-> cardiolipin (14-methyl-pentadecanoyl, iso-C16) + Glycerol | cytosol | 2.7.8.- | K7A_RS0104380 | -
isoheptadecanoyl-cardiolipin synthase | 2 Phosphatidylglycerol (15-methyl-hexadecanoyl, iso-C17) <-> cardiolipin (15-methyl-hexadecanoyl, iso-C17) + Glycerol | cytosol | 2.7.8.- | K7A_RS0104380 | -
Glycerol dehydrogenase | Glycerol + NAD+ -> glycerone + H+ + NADH | cytosol | 1.1.1.6 | (I6L88_RS03000 [WP_002263718.1] or I6L88_RS06615 [WP_002263029.1] or K7A_RS0105870 or K7A_RS0102200) or (I6L88_RS06615 [WP_002263029.1] or K7A_RS0105870 or K7A_RS0102200 or I6L88_RS03000 [WP_002263718.1]) | -
stearoyl-1-acylglycerol-3-phosphate O-acyltransferase | 1-octadecanoyl-sn-glycerol 3-phosphate + Stearoyl-CoA (n-C18:0CoA) -> CoA + 1,2-dioctadecanoyl-sn-glycerol 3-phosphate | cytosol | 2.3.1.51 | K7A_RS0102790 or I6L88_RS06015 [WP_002267103.1] | -
CDP-diacylglycerol synthetase (n-C18:0) | CTP + H+ + 1,2-dioctadecanoyl-sn-glycerol 3-phosphate -> CDP-1,2-dioctadecanoylglycerol + Diphosphate | cytosol | 2.7.7.41 | I6L88_RS00795 [WP_002263519.1] or K7A_RS0107930 | -
Phosphatidylglycerol synthase (n-C18:0) | CDP-1,2-dioctadecanoylglycerol + Glycerol 3-phosphate -> CMP + H+ + Phosphatidylglycerophosphate (dioctadecanoyl, n-C18:0) | cytosol | 2.7.8.5 | WP_002262451.1 or K7A_RS0109515 | -
phosphatidylglycerol phosphate phosphatase (n-C18:0) | H2O + Phosphatidylglycerophosphate (dioctadecanoyl, n-C18:0) -> Phosphatidylglycerol (dioctadecanoyl, n-C18:0) + phosphate | cytosol | 3.1.3.27 | K7A_RS0103980 | -
Phosphatidylserine syntase (n-C18:0) | CDP-1,2-dioctadecanoylglycerol + L-serine -> CMP + H+ + phosphatidylserine (dioctadecanoyl, n-C18:0) | cytosol | 2.7.8.8 | - | -
Phosphatidylserine decarboxylase (n-C18:0) | H+ + phosphatidylserine (dioctadecanoyl, n-C18:0) -> CO2 + phosphatidylethanolamine (dioctadecanoyl, n-C18:0) | cytosol | 4.1.1.65 | - | -
Phosphatidate phosphatase (n-C18:0) | H2O + 1,2-dioctadecanoyl-sn-glycerol 3-phosphate -> 1,2-Diacyl-sn-glycerol (dioctadecanoyl, n-C18:0) + phosphate | cytosol | 3.1.3.4 | - | -
diacylglycerol kinase (n-C18:0) | 1,2-Diacyl-sn-glycerol (dioctadecanoyl, n-C18:0) + ATP -> ADP + H+ + 1,2-dioctadecanoyl-sn-glycerol 3-phosphate | cytosol | 2.7.1.107 | I6L88_RS02015 [WP_002262954.1] or K7A_RS0107155 | -
palmitoyl-1-acylglycerol-3-phosphate O-acyltransferase | 1-hexadecanoyl-sn-glycerol 3-phosphate + Palmitoyl-CoA (n-C16:0CoA) -> CoA + 1,2-dihexadecanoyl-sn-glycerol 3-phosphate | cytosol | 2.3.1.51 | I6L88_RS06015 [WP_002267103.1] or K7A_RS0102790 | -
CDP-diacylglycerol synthetase (n-C16:0) | CTP + H+ + 1,2-dihexadecanoyl-sn-glycerol 3-phosphate -> CDP-1,2-dihexadecanoylglycerol + Diphosphate | cytosol | 2.7.7.41 | K7A_RS0107930 or I6L88_RS00795 [WP_002263519.1] | -
Phosphatidylglycerol synthase (n-C16:0) | CDP-1,2-dihexadecanoylglycerol + Glycerol 3-phosphate -> CMP + H+ + Phosphatidylglycerophosphate (dihexadecanoyl, n-C16:0) | cytosol | 2.7.8.5 | WP_002262451.1 or K7A_RS0109515 | -
phosphatidylglycerol phosphate phosphatase (n-C16:0) | H2O + Phosphatidylglycerophosphate (dihexadecanoyl, n-C16:0) -> Phosphatidylglycerol (dihexadecanoyl, n-C16:0) + phosphate | cytosol | 3.1.3.27 | K7A_RS0103980 | -
isotetradecanoyl-1-acylglycerol-3-phosphate O-acyltransferase | 1-isotetradecanoyl-sn-glycerol 3-phosphate (12-methyl-tridecanoyl, iso-C14) + fa1coa,Iso-C14:0 CoA Isotetradecanoyl-CoA -> CoA + H+ + 1,2-diisotetradecanoyl-sn-glycerol 3-phosphate (12-methyl-tridecanoyl, iso-C14) | cytosol | 2.3.1.51 | I6L88_RS06015 [WP_002267103.1] or K7A_RS0102790 | -
isotetradecanoyl-phosphatidate cytidylyltransferase | CTP + H+ + 1,2-diisotetradecanoyl-sn-glycerol 3-phosphate (12-methyl-tridecanoyl, iso-C14) -> CDP-1,2-diisotetradecanoylglycerol (12-methyl-tridecanoyl, iso-C14) + Diphosphate | cytosol | 2.7.7.41 | K7A_RS0107930 or I6L88_RS00795 [WP_002263519.1] | -
isotetradecanoyl-CDPdiacylglycerolsn-glycerol-3-phosphate 3-phosphatidyltransferase | CDP-1,2-diisotetradecanoylglycerol (12-methyl-tridecanoyl, iso-C14) + Glycerol 3-phosphate -> CMP + H+ + Phosphatidylglycerophosphate (12-methyltridecanoyl, iso-C14) | cytosol | 2.7.8.5 | K7A_RS0109515 or WP_002262451.1 | -
isotetradecanoyl-Phosphatidylglycerophosphate phosphohydrolase | H2O + Phosphatidylglycerophosphate (12-methyltridecanoyl, iso-C14) -> Phosphatidylglycerol (12-methyltridecanoyl, iso-C14) + phosphate | cytosol | 3.1.3.27 | K7A_RS0103980 | -
isotetradecanoyl-glycerol-3-phosphate O-acyltransferase | Glycerol 3-phosphate + H+ + fa1coa,Iso-C14:0 CoA Isotetradecanoyl-CoA -> 1-isotetradecanoyl-sn-glycerol 3-phosphate (12-methyl-tridecanoyl, iso-C14) + CoA | cytosol | 2.3.1.15 | WP_019319713.1 or (K7A_RS0100150 and K7A_RS0105420) | -
isopentadecanoyl-1-acylglycerol-3-phosphate O-acyltransferase | 1-isopentadecanoyl-sn-glycerol 3-phosphate (13-methyl-tetradecanoyl, iso-C15) + fa3coa,Iso-C15:0 CoA Isopentadecanoyl-CoA -> CoA + H+ + 1,2-diisopentadecanoyl-sn-glycerol 3-phosphate (13-methyl-tetradecanoyl, iso-C15) | cytosol | 2.3.1.51 | I6L88_RS06015 [WP_002267103.1] or K7A_RS0102790 | -
isopentadecanoyl-phosphatidate cytidylyltransferase | CTP + H+ + 1,2-diisopentadecanoyl-sn-glycerol 3-phosphate (13-methyl-tetradecanoyl, iso-C15) -> CDP-1,2-diisopentadecanoylglycerol (13-methyl-tetradecanoyl, iso-C15) + Diphosphate | cytosol | 2.7.7.41 | I6L88_RS00795 [WP_002263519.1] or K7A_RS0107930 | -
isopentadecanoyl-CDPdiacylglycerolsn-glycerol-3-phosphate 3-phosphatidyltransferase | CDP-1,2-diisopentadecanoylglycerol (13-methyl-tetradecanoyl, iso-C15) + Glycerol 3-phosphate -> CMP + H+ + Phosphatidylglycerophosphate (13-methyltetradecanoyl, iso-C15) | cytosol | 2.7.8.5 | K7A_RS0109515 or WP_002262451.1 | -
isopentadecanoyl-Phosphatidylglycerophosphate phosphohydrolase | H2O + Phosphatidylglycerophosphate (13-methyltetradecanoyl, iso-C15) -> Phosphatidylglycerol (13-methyltetradecanoyl, iso-C15) + phosphate | cytosol | 3.1.3.27 | K7A_RS0103980 | -
isopentadecanoyl-glycerol-3-phosphate O-acyltransferase | Glycerol 3-phosphate + H+ + fa3coa,Iso-C15:0 CoA Isopentadecanoyl-CoA -> 1-isopentadecanoyl-sn-glycerol 3-phosphate (13-methyl-tetradecanoyl, iso-C15) + CoA | cytosol | 2.3.1.15 | WP_019319713.1 or (K7A_RS0105420 and K7A_RS0100150) | -
isoheptadecanoyl-1-acylglycerol-3-phosphate O-acyltransferase | 1-isoheptadecanoyl-sn-glycerol 3-phosphate (15-methyl-hexadecanoyl, iso-C17) + fa11coa, Iso-C17:0 CoA Isoheptadecanoyl-CoA -> CoA + 1,2-diisoheptadecanoyl-sn-glycerol 3-phosphate (15-methyl-hexadecanoyl, iso-C17) | cytosol | 2.3.1.51 | I6L88_RS06015 [WP_002267103.1] or K7A_RS0102790 | -
isoheptadecanoyl-phosphatidate cytidylyltransferase | CTP + H+ + 1,2-diisoheptadecanoyl-sn-glycerol 3-phosphate (15-methyl-hexadecanoyl, iso-C17) -> CDP-1,2-diisoheptadecanoylglycerol (15-methyl-hexadecanoyl, iso-C17) + Diphosphate | cytosol | 2.7.7.41 | I6L88_RS00795 [WP_002263519.1] or K7A_RS0107930 | -
isoheptadecanoyl-CDPdiacylglycerolsn-glycerol-3-phosphate 3-phosphatidyltransferase | CDP-1,2-diisoheptadecanoylglycerol (15-methyl-hexadecanoyl, iso-C17) + Glycerol 3-phosphate -> CMP + H+ + Phosphatidylglycerophosphate (15-methyl-hexadecanoyl, iso-C17) | cytosol | 2.7.8.5 | K7A_RS0109515 or WP_002262451.1 | -
isoheptadecanoyl-Phosphatidylglycerophosphate phosphohydrolase | H2O + Phosphatidylglycerophosphate (15-methyl-hexadecanoyl, iso-C17) -> Phosphatidylglycerol (15-methyl-hexadecanoyl, iso-C17) + phosphate | cytosol | 3.1.3.27 | K7A_RS0103980 | -
isoheptadecanoyl-CDPdiacylglycerol-serine O-phosphatidyltransferase | CDP-1,2-diisoheptadecanoylglycerol (15-methyl-hexadecanoyl, iso-C17) + L-serine -> CMP + H+ + Phosphatidylserine (15-methyl-hexadecanoyl, iso-C17) | cytosol | 2.7.8.8 | - | -
isoheptadecanoyl-phosphatidylserine decarboxylase | H+ + Phosphatidylserine (15-methyl-hexadecanoyl, iso-C17) -> CO2 + Phosphatidylethanolamine (15-methyl-hexadecanoyl, iso-C17) | cytosol | 4.1.1.65 | - | -
isoheptadecanoyl-phosphatidic acid phosphatase | H2O + 1,2-diisoheptadecanoyl-sn-glycerol 3-phosphate (15-methyl-hexadecanoyl, iso-C17) -> 1,2-Diisoheptadecanoyl-sn-glycerol + phosphate | cytosol | 3.1.3.4 | - | -
isoheptadecanoyl-Diacylglycerol kinase | 1,2-Diisoheptadecanoyl-sn-glycerol + ATP -> ADP + H+ + 1,2-diisoheptadecanoyl-sn-glycerol 3-phosphate (15-methyl-hexadecanoyl, iso-C17) | cytosol | 2.7.1.107 | K7A_RS0107155 or I6L88_RS02015 [WP_002262954.1] | -
isoheptadecanoyl-glycerol-3-phosphate O-acyltransferase | Glycerol 3-phosphate + fa11coa, Iso-C17:0 CoA Isoheptadecanoyl-CoA -> 1-isoheptadecanoyl-sn-glycerol 3-phosphate (15-methyl-hexadecanoyl, iso-C17) + CoA | cytosol | 2.3.1.15 | WP_019319713.1 or (K7A_RS0105420 and K7A_RS0100150) | -
isohexadecanoyl-1-acylglycerol-3-phosphate O-acyltransferase | 1-isohexadecanoyl-sn-glycerol 3-phosphate (14-methyl-pentadecanoyl, iso-C16) + fa6coa,Iso-C16:0 CoA Isohexadecanoyl-CoA -> CoA + H+ + 1,2-diisohexadecanoyl-sn-glycerol 3-phosphate (14-methyl-pentadecanoyl, iso-C16) | cytosol | 2.3.1.51 | K7A_RS0102790 or I6L88_RS06015 [WP_002267103.1] | -
isohexadecanoyl-phosphatidate cytidylyltransferase | CTP + H+ + 1,2-diisohexadecanoyl-sn-glycerol 3-phosphate (14-methyl-pentadecanoyl, iso-C16) -> CDP-1,2-diisohexadecanoylglycerol (14-methyl-pentadecanoyl, iso-C16) + Diphosphate | cytosol | 2.7.7.41 | K7A_RS0107930 or I6L88_RS00795 [WP_002263519.1] | -
isohexadecanoyl-CDPdiacylglycerolsn-glycerol-3-phosphate 3-phosphatidyltransferase | CDP-1,2-diisohexadecanoylglycerol (14-methyl-pentadecanoyl, iso-C16) + Glycerol 3-phosphate -> CMP + H+ + Phosphatidylglycerophosphate (14-methylpentadecanoyl, iso-C16) | cytosol | 2.7.8.5 | WP_002262451.1 or K7A_RS0109515 | -
isohexadecanoyl-Phosphatidylglycerophosphate phosphohydrolase | H2O + Phosphatidylglycerophosphate (14-methylpentadecanoyl, iso-C16) -> Phosphatidylglycerol (14-methylpentadecanoyl, iso-C16) + phosphate | cytosol | 3.1.3.27 | K7A_RS0103980 | -
isohexadecanoyl-glycerol-3-phosphate O-acyltransferase | Glycerol 3-phosphate + H+ + fa6coa,Iso-C16:0 CoA Isohexadecanoyl-CoA -> 1-isohexadecanoyl-sn-glycerol 3-phosphate (14-methyl-pentadecanoyl, iso-C16) + CoA | cytosol | 2.3.1.15 | WP_019319713.1 or (K7A_RS0100150 and K7A_RS0105420) | -
anteisopentadecanoyl-1-acylglycerol-3-phosphate O-acyltransferase | 1-anteisopentadecanoyl-sn-glycerol 3-phosphate (12-methyl-tetradecanoyl, anteiso-C15) + fa4coa,Anteiso-C15:0 CoA Anteisopentadecanoyl-CoA -> CoA + H+ + 1,2-dianteisopentadecanoyl-sn-glycerol 3-phosphate (12-methyl-tetradecanoyl, anteiso-C15) | cytosol | 2.3.1.51 | I6L88_RS06015 [WP_002267103.1] or K7A_RS0102790 | -
anteisopentadecanoyl-phosphatidate cytidylyltransferase | CTP + H+ + 1,2-dianteisopentadecanoyl-sn-glycerol 3-phosphate (12-methyl-tetradecanoyl, anteiso-C15) -> CDP-1,2-dianteisopentadecanoylglycerol (12-methyl-tetradecanoyl, anteiso-C15) + Diphosphate | cytosol | 2.7.7.41 | I6L88_RS00795 [WP_002263519.1] or K7A_RS0107930 | -
anteisopentadecanoyl-CDPdiacylglycerolsn-glycerol-3-phosphate 3-phosphatidyltransferase | CDP-1,2-dianteisopentadecanoylglycerol (12-methyl-tetradecanoyl, anteiso-C15) + Glycerol 3-phosphate -> CMP + H+ + Phosphatidylglycerophosphate (12-methyl-tetradecanoyl, anteiso-C15) | cytosol | 2.7.8.5 | WP_002262451.1 or K7A_RS0109515 | -
anteisopentadecanoyl-Phosphatidylglycerophosphate phosphohydrolase | H2O + Phosphatidylglycerophosphate (12-methyl-tetradecanoyl, anteiso-C15) -> Phosphatidylglycerol (12-methyl-tetradecanoyl, anteiso-C15) + phosphate | cytosol | 3.1.3.27 | K7A_RS0103980 | -
anteisopentadecanoyl-glycerol-3-phosphate O-acyltransferase | fa4coa,Anteiso-C15:0 CoA Anteisopentadecanoyl-CoA + Glycerol 3-phosphate + H+ -> 1-anteisopentadecanoyl-sn-glycerol 3-phosphate (12-methyl-tetradecanoyl, anteiso-C15) + CoA | cytosol | 2.3.1.15 | WP_019319713.1 or (K7A_RS0100150 and K7A_RS0105420) | -
anteisoheptadecanoyl-1-acylglycerol-3-phosphate O-acyltransferase | 1-anteisoheptadecanoyl-sn-glycerol 3-phosphate (14-methyl-hexadecanoyl, anteiso-C17) + fa12coa,Anteiso-C17:0 CoA Anteisoheptadecanoyl-CoA -> CoA + 1,2-dianteisoheptadecanoyl-sn-glycerol 3-phosphate (14-methyl-hexadecanoyl, anteiso-C17) | cytosol | 2.3.1.51 | I6L88_RS06015 [WP_002267103.1] or K7A_RS0102790 | -
anteisoheptadecanoyl-phosphatidate cytidylyltransferase | CTP + H+ + 1,2-dianteisoheptadecanoyl-sn-glycerol 3-phosphate (14-methyl-hexadecanoyl, anteiso-C17) -> CDP-1,2-dianteisoheptadecanoylglycerol (14-methyl-hexadecanoyl, anteiso-C17) + Diphosphate | cytosol | 2.7.7.41 | I6L88_RS00795 [WP_002263519.1] or K7A_RS0107930 | -
anteisoheptadecanoyl-CDPdiacylglycerolsn-glycerol-3-phosphate 3-phosphatidyltransferase | CDP-1,2-dianteisoheptadecanoylglycerol (14-methyl-hexadecanoyl, anteiso-C17) + Glycerol 3-phosphate -> CMP + H+ + Phosphatidylglycerophosphate (14-methyl-hexadecanoyl, anteiso-C17) | cytosol | 2.7.8.5 | WP_002262451.1 or K7A_RS0109515 | -
anteisoheptadecanoyl-Phosphatidylglycerophosphate phosphohydrolase | H2O + Phosphatidylglycerophosphate (14-methyl-hexadecanoyl, anteiso-C17) -> Phosphatidylglycerol (14-methyl-hexadecanoyl, anteiso-C17) + phosphate | cytosol | 3.1.3.27 | K7A_RS0103980 | -
anteisoheptadecanoyl-CDPdiacylglycerol-serine O-phosphatidyltransferase | CDP-1,2-dianteisoheptadecanoylglycerol (14-methyl-hexadecanoyl, anteiso-C17) + L-serine -> CMP + H+ + Phosphatidylserine (14-methyl-hexadecanoyl, anteiso-C17) | cytosol | 2.7.8.8 | - | -
anteisoheptadecanoyl-phosphatidylserine decarboxylase | H+ + Phosphatidylserine (14-methyl-hexadecanoyl, anteiso-C17) -> CO2 + Phosphatidylethanolamine (14-methyl-hexadecanoyl, anteiso-C17) | cytosol | 4.1.1.65 | - | -
anteisoheptadecanoyl-phosphatidic acid phosphatase | H2O + 1,2-dianteisoheptadecanoyl-sn-glycerol 3-phosphate (14-methyl-hexadecanoyl, anteiso-C17) -> 1,2-Dianteisoheptadecanoyl-sn-glycerol + phosphate | cytosol | 3.1.3.4 | - | -
anteisoheptadecanoyl-UDP-glucosyltransferase (monoglucosyl) | 1,2-Dianteisoheptadecanoyl-sn-glycerol + UDPglucose <-> H+ + Monoglucosyl-1,2 dianteisoheptadecanoylglycerol + UDP | cytosol | - | - | -
anteisoheptadecanoyl-UDP-glucosyltransferase (diglucosyl) | Monoglucosyl-1,2 dianteisoheptadecanoylglycerol + UDPglucose <-> Diglucosyl-1,2 dianteisoheptadecanoylglycerol + H+ + UDP | cytosol | - | - | -
anteisoheptadecanoyl-Diacylglycerol kinase | 1,2-Dianteisoheptadecanoyl-sn-glycerol + ATP -> ADP + H+ + 1,2-dianteisoheptadecanoyl-sn-glycerol 3-phosphate (14-methyl-hexadecanoyl, anteiso-C17) | cytosol | 2.7.1.107 | K7A_RS0107155 or I6L88_RS02015 [WP_002262954.1] | -
anteisoheptadecanoyl-glycerol-3-phosphate O-acyltransferase | fa12coa,Anteiso-C17:0 CoA Anteisoheptadecanoyl-CoA + Glycerol 3-phosphate -> 1-anteisoheptadecanoyl-sn-glycerol 3-phosphate (14-methyl-hexadecanoyl, anteiso-C17) + CoA | cytosol | 2.3.1.15 | WP_019319713.1 or (K7A_RS0105420 and K7A_RS0100150) | -
apolipoprotein N acyl transferase | Acetyl-CoA + H2O + 2,3,4,5-Tetrahydrodipicolinate <-> N Acetyl L 2 amino 6 oxopimelate + CoA | cytosol | 2.3.1.- | K7A_RS0101375 or WP_002262903.1 | -
diacylglycerol kinase (n-C12:0) | 1,2-Diacyl-sn-glycerol (didodecanoyl, n-C12:0) + ATP -> ADP + H+ + 1,2-didodecanoyl-sn-glycerol 3-phosphate | cytosol | 2.7.1.107 | I6L88_RS02015 [WP_002262954.1] or K7A_RS0107155 | -
CDP-diacylglycerol synthetase (n-C12:0) | CTP + H+ + 1,2-didodecanoyl-sn-glycerol 3-phosphate -> CDP-1,2-didodecanoylglycerol + Diphosphate | cytosol | 2.7.7.41 | K7A_RS0107930 or I6L88_RS00795 [WP_002263519.1] | -
Phosphatidylglycerol synthase (n-C12:0) | CDP-1,2-didodecanoylglycerol + Glycerol 3-phosphate -> CMP + H+ + Phosphatidylglycerophosphate (didodecanoyl, n-C12:0) | cytosol | 2.7.8.5 | K7A_RS0109515 or WP_002262451.1 | -
phosphatidylglycerol phosphate phosphatase (n-C14:0) | H2O + Phosphatidylglycerophosphate (didodecanoyl, n-C12:0) -> Phosphatidylglycerol (didodecanoyl, n-C12:0) + phosphate | cytosol | 3.1.3.27 | K7A_RS0103980 | -
diacylglycerol kinase (n-C14:0) | 1,2-Diacyl-sn-glycerol (ditetradecanoyl, n-C14:0) + ATP -> ADP + H+ + 1,2-ditetradecanoyl-sn-glycerol 3-phosphate | cytosol | 2.7.1.107 | I6L88_RS02015 [WP_002262954.1] or K7A_RS0107155 | -
diacylglycerol kinase (n-C14:1) | 1,2-Diacyl-sn-glycerol (ditetradec-7-enoyl, n-C14:1) + ATP -> ADP + H+ + 1,2-ditetradec-7-enoyl-sn-glycerol 3-phosphate | cytosol | 2.7.1.107 | I6L88_RS02015 [WP_002262954.1] or K7A_RS0107155 | -
CDP-diacylglycerol synthetase (n-C14:1) | CTP + H+ + 1,2-ditetradec-7-enoyl-sn-glycerol 3-phosphate -> CDP-1,2-ditetradec-7-enoylglycerol + Diphosphate | cytosol | 2.7.7.41 | I6L88_RS00795 [WP_002263519.1] or K7A_RS0107930 | -
Phosphatidylglycerol synthase (n-C14:1) | CDP-1,2-ditetradec-7-enoylglycerol + Glycerol 3-phosphate -> CMP + H+ + Phosphatidylglycerophosphate (ditetradec-7-enoyl, n-C14:1) | cytosol | 2.7.8.5 | K7A_RS0109515 or WP_002262451.1 | -
phosphatidylglycerol phosphate phosphatase (n-C14:1) | H2O + Phosphatidylglycerophosphate (ditetradec-7-enoyl, n-C14:1) -> Phosphatidylglycerol (ditetradec-7-enoyl, n-C14:1) + phosphate | cytosol | 3.1.3.27 | K7A_RS0103980 | -
diacylglycerol kinase (n-C16:0) | 1,2-Diacyl-sn-glycerol (dihexadecanoyl, n-C16:0) + ATP -> ADP + H+ + 1,2-dihexadecanoyl-sn-glycerol 3-phosphate | cytosol | 2.7.1.107 | I6L88_RS02015 [WP_002262954.1] or K7A_RS0107155 | -
diacylglycerol kinase (n-C16:1) | 1,2-Diacyl-sn-glycerol (dihexadec-9-enoyl, n-C16:1) + ATP -> ADP + H+ + 1,2-dihexadec-9-enoyl-sn-glycerol 3-phosphate | cytosol | 2.7.1.107 | K7A_RS0107155 or I6L88_RS02015 [WP_002262954.1] | -
CDP-diacylglycerol synthetase (n-C16:1) | CTP + H+ + 1,2-dihexadec-9-enoyl-sn-glycerol 3-phosphate -> CDP-1,2-dihexadec-9-enoylglycerol + Diphosphate | cytosol | 2.7.7.41 | I6L88_RS00795 [WP_002263519.1] or K7A_RS0107930 | -
Phosphatidylglycerol synthase (n-C16:1) | CDP-1,2-dihexadec-9-enoylglycerol + Glycerol 3-phosphate -> CMP + H+ + Phosphatidylglycerophosphate (dihexadec-9-enoyl, n-C16:1) | cytosol | 2.7.8.5 | K7A_RS0109515 or WP_002262451.1 | -
phosphatidylglycerol phosphate phosphatase (n-C16:1) | H2O + Phosphatidylglycerophosphate (dihexadec-9-enoyl, n-C16:1) -> Phosphatidylglycerol (dihexadec-9-enoyl, n-C16:1) + phosphate | cytosol | 3.1.3.27 | K7A_RS0103980 | -
diacylglycerol kinase (n-C18:1) | 1,2-Diacyl-sn-glycerol (dioctadec-11-enoyl, n-C18:1) + ATP -> ADP + H+ + 1,2-dioctadec-11-enoyl-sn-glycerol 3-phosphate | cytosol | 2.7.1.107 | I6L88_RS02015 [WP_002262954.1] or K7A_RS0107155 | -
CDP-diacylglycerol synthetase (n-C18:1) | CTP + H+ + 1,2-dioctadec-11-enoyl-sn-glycerol 3-phosphate -> CDP-1,2-dioctadec-11-enoylglycerol + Diphosphate | cytosol | 2.7.7.41 | K7A_RS0107930 or I6L88_RS00795 [WP_002263519.1] | -
Phosphatidylglycerol synthase (n-C18:1) | CDP-1,2-dioctadec-11-enoylglycerol + Glycerol 3-phosphate -> CMP + H+ + Phosphatidylglycerophosphate (dioctadec-11-enoyl, n-C18:1) | cytosol | 2.7.8.5 | K7A_RS0109515 or WP_002262451.1 | -
phosphatidylglycerol phosphate phosphatase (n-C18:1) | H2O + Phosphatidylglycerophosphate (dioctadec-11-enoyl, n-C18:1) -> Phosphatidylglycerol (dioctadec-11-enoyl, n-C18:1) + phosphate | cytosol | 3.1.3.27 | K7A_RS0103980 | -
Ethanolamine-Phosphate Cytidylyltransferase | (2-Aminoethyl)phosphonate + CTP + H+ -> CMP-2-aminoethylphosphonate + Diphosphate | cytosol | 2.7.7.14 | K7A_RS0107995 | -
Glycerophosphodiester Phosphodiesterase (Glycerophosphocholine) | sn-Glycero-3-phosphocholine + H2O -> Choline + Glycerol 3-phosphate + H+ | cytosol | 3.1.4.2, 3.1.4.46 | WP_002351189.1 or K7A_RS0103235 or K7A_RS0106120 | -
Choline dehydrogenase (NADP) | Choline + NADP+ <-> betaine aldehyde + H+ + NADPH | cytosol | - | K7A_RS0108265 or K7A_RS0100610 | -
Choline Kinase | ATP + Choline -> ADP + choline phosphate(1-) + H+ | cytosol | 2.7.1.32 | WP_002265109.1 or K7A_RS0100765 | -
glycerol-3-phosphate acyltransferase (C12:0) | Dodecanoyl-ACP (n-C12:0ACP) + Glycerol 3-phosphate -> 1-acyl-sn-glycerol 3-phosphate(2-) + acyl carrier protein | cytosol | 2.3.1.15 | WP_019319713.1 or (K7A_RS0105420 and K7A_RS0100150) | -
1-tetradecanoyl-sn-glycerol 3-phosphate O-acyltransferase (n-C12:0) | 1-acyl-sn-glycerol 3-phosphate(2-) + Dodecanoyl-ACP (n-C12:0ACP) -> acyl carrier protein + 1,2-didodecanoyl-sn-glycerol 3-phosphate | cytosol | 2.3.1.51 | I6L88_RS06015 [WP_002267103.1] or K7A_RS0102790 | -
glycerol-3-phosphate acyltransferase (C14:0) | Glycerol 3-phosphate + Myristoyl-ACP (n-C14:0ACP) -> 1-tetradecanoyl-sn-glycerol 3-phosphate + acyl carrier protein | cytosol | 2.3.1.15 | WP_019319713.1 or (K7A_RS0105420 and K7A_RS0100150) | -
1-tetradecanoyl-sn-glycerol 3-phosphate O-acyltransferase (n-C14:0) | 1-tetradecanoyl-sn-glycerol 3-phosphate + Myristoyl-ACP (n-C14:0ACP) -> acyl carrier protein + 1,2-ditetradecanoyl-sn-glycerol 3-phosphate | cytosol | 2.3.1.51 | I6L88_RS06015 [WP_002267103.1] or K7A_RS0102790 | -
glycerol-3-phosphate acyltransferase (C14:1) | Glycerol 3-phosphate + cis-tetradec-7-enoyl-[acyl-carrier protein] (n-C14:1) -> 1-tetradec-7-enoyl-sn-glycerol 3-phosphate + acyl carrier protein | cytosol | 2.3.1.15 | WP_019319713.1 or (K7A_RS0105420 and K7A_RS0100150) | -
1-tetradec-7-enoyl-sn-glycerol 3-phosphate O-acyltransferase (n-C14:1) | 1-tetradec-7-enoyl-sn-glycerol 3-phosphate + cis-tetradec-7-enoyl-[acyl-carrier protein] (n-C14:1) -> acyl carrier protein + 1,2-ditetradec-7-enoyl-sn-glycerol 3-phosphate | cytosol | 2.3.1.51 | I6L88_RS06015 [WP_002267103.1] or K7A_RS0102790 | -
glycerol-3-phosphate acyltransferase (C16:0) | Glycerol 3-phosphate + Palmitoyl-ACP (n-C16:0ACP) -> 1-hexadecanoyl-sn-glycerol 3-phosphate + acyl carrier protein | cytosol | 2.3.1.15 | WP_019319713.1 or (K7A_RS0100150 and K7A_RS0105420) | -
1-hexadecanoyl-sn-glycerol 3-phosphate O-acyltransferase (n-C16:0) | 1-hexadecanoyl-sn-glycerol 3-phosphate + Palmitoyl-ACP (n-C16:0ACP) -> acyl carrier protein + 1,2-dihexadecanoyl-sn-glycerol 3-phosphate | cytosol | 2.3.1.51 | K7A_RS0102790 or I6L88_RS06015 [WP_002267103.1] | -
glycerol-3-phosphate acyltransferase (C16:1) | Glycerol 3-phosphate + cis-hexadec-9-enoyl-[acyl-carrier protein] (n-C16:1) -> 1-hexadec-9-enoyl-sn-glycerol 3-phosphate + acyl carrier protein | cytosol | 2.3.1.15 | WP_019319713.1 or (K7A_RS0105420 and K7A_RS0100150) | -
1-hexadec-7-enoyl-sn-glycerol 3-phosphate O-acyltransferase (n-C16:1) | 1-hexadec-9-enoyl-sn-glycerol 3-phosphate + cis-hexadec-9-enoyl-[acyl-carrier protein] (n-C16:1) -> acyl carrier protein + 1,2-dihexadec-9-enoyl-sn-glycerol 3-phosphate | cytosol | 2.3.1.51 | I6L88_RS06015 [WP_002267103.1] or K7A_RS0102790 | -
glycerol-3-phosphate acyltransferase (C18:0) | Glycerol 3-phosphate + Octadecanoyl-ACP (n-C18:0ACP) -> 1-octadecanoyl-sn-glycerol 3-phosphate + acyl carrier protein | cytosol | 2.3.1.15 | WP_019319713.1 or (K7A_RS0105420 and K7A_RS0100150) | -
1-octadecanoyl-sn-glycerol 3-phosphate O-acyltransferase (n-C18:0) | 1-octadecanoyl-sn-glycerol 3-phosphate + Octadecanoyl-ACP (n-C18:0ACP) -> acyl carrier protein + 1,2-dioctadecanoyl-sn-glycerol 3-phosphate | cytosol | 2.3.1.51 | K7A_RS0102790 or I6L88_RS06015 [WP_002267103.1] | -
glycerol-3-phosphate acyltransferase (C18:1) | Glycerol 3-phosphate + cis-octadec-11-enoyl-[acyl-carrier protein] (n-C18:1) -> 1-octadec-11-enoyl-sn-glycerol 3-phosphate + acyl carrier protein | cytosol | 2.3.1.15 | WP_019319713.1 or (K7A_RS0105420 and K7A_RS0100150) | -
1-octadec-7-enoyl-sn-glycerol 3-phosphate O-acyltransferase (n-C18:1) | 1-octadec-11-enoyl-sn-glycerol 3-phosphate + cis-octadec-11-enoyl-[acyl-carrier protein] (n-C18:1) -> acyl carrier protein + 1,2-dioctadec-11-enoyl-sn-glycerol 3-phosphate | cytosol | 2.3.1.51 | K7A_RS0102790 or I6L88_RS06015 [WP_002267103.1] | -
glycerol-3-phosphate cytidylyltransferase | CTP + Glycerol 3-phosphate + H+ -> CDPglycerol + Diphosphate | cytosol | 2.7.7.39 | - | -
Glycerol-3-Phosphate Dehydrogenase (NAD) | Glycerol 3-phosphate + NAD+ <-> Dihydroxyacetone phosphate + H+ + NADH | cytosol | 1.1.1.94 | K7A_RS0101405 or K7A_RS0101405 | -
Acyl-CoA:glycerone-phosphate O-acyltransferase | Acyl coenzyme A + Dihydroxyacetone phosphate <-> 1-acylglycerone 3-phosphate(2-) + CoA + H+ | cytosol | - | metA [WP_002267181.1] or K7A_RS0106480 | -
glycerol-3-phosphate dehydrogenase (NADP) | Glycerol 3-phosphate + NADP+ -> Dihydroxyacetone phosphate + H+ + NADPH | cytosol | 1.1.1.94 | K7A_RS0101405 or K7A_RS0101405 | -
Glycerophosphodiester phosphodiesterase (Glycerophosphoethanolamine) | sn-Glycero-3-phosphoethanolamine + H2O -> Ethanolamine + Glycerol 3-phosphate + H+ | cytosol | 3.1.4.46 | WP_002351189.1 or K7A_RS0103235 or K7A_RS0106120 | -
Glycerophosphodiester phosphodiesterase (Glycerophosphoglycerol) | Glycerophosphoglycerol + H2O -> Glycerol 3-phosphate + Glycerol + H+ | cytosol | 3.1.4.46 | K7A_RS0106120 or K7A_RS0103235 or WP_002351189.1 | -
anteisopentadecanoyl-Diacylglycerol kinase | 1,2-Dianteisopentadecanoyl-sn-glycerol + ATP -> ADP + H+ + 1,2-dianteisopentadecanoyl-sn-glycerol 3-phosphate (12-methyl-tetradecanoyl, anteiso-C15) | cytosol | 2.7.1.107 | I6L88_RS02015 [WP_002262954.1] or K7A_RS0107155 | -
isohexadecanoyl-Diacylglycerol kinase | 1,2-Diisohexadecanoyl-sn-glycerol + ATP -> ADP + H+ + 1,2-diisohexadecanoyl-sn-glycerol 3-phosphate (14-methyl-pentadecanoyl, iso-C16) | cytosol | 2.7.1.107 | I6L88_RS02015 [WP_002262954.1] or K7A_RS0107155 | -
isopentadecanoyl-Diacylglycerol kinase | 1,2-Diisopentadecanoyl-sn-glycerol + ATP -> ADP + H+ + 1,2-diisopentadecanoyl-sn-glycerol 3-phosphate (13-methyl-tetradecanoyl, iso-C15) | cytosol | 2.7.1.107 | K7A_RS0107155 or I6L88_RS02015 [WP_002262954.1] | -
isotetradecanoyl-Diacylglycerol kinase | 1,2-Diisotetradecanoyl-sn-glycerol + ATP -> ADP + H+ + 1,2-diisotetradecanoyl-sn-glycerol 3-phosphate (12-methyl-tridecanoyl, iso-C14) | cytosol | 2.7.1.107 | I6L88_RS02015 [WP_002262954.1] or K7A_RS0107155 | -
Lysolecithin 2,3-acylmutase | 2-Acyl-Sn-Glycero-3-Phosphocholine <-> lysophosphatidylcholine | cytosol | - | glmM [WP_002267731.1] or K7A_RS0106310 | -
Phosphoethanolamine Cytidyltransferase | CTP + O-phosphonatoethanaminium(1-) + H+ -> CDP-ethanolamine(1-) + Diphosphate | cytosol | 2.7.7.14 | K7A_RS0107995 | -
Alkyl Acylglycerol Phosphoethanolamine Transferase | 1-alkyl 2-acylglycerol + CDP-ethanolamine(1-) + H+ -> 1-alkyl 2-acylglycerol 3-phosphoethanolamine + CMP + H2O | cytosol | - | WP_002273154.1 or K7A_RS0102020 | -

Subsystem: Glycerophospholipid metabolism